# De Novo Triacylglycerol Biosynthesis TG(22:2(13Z,16Z)/22:2(13Z,16Z)/22:4(7Z,10Z,13Z,16Z)) (SMP0092342, PW093363)

Organism: Rattus norvegicus
Category: Metabolic
Propagated by homology from PW026014

## Summary
A triglyceride (TG, triacylglycerol, TAG, or triacylglyceride) is an ester derived from glycerol and three fatty acids. Triglycerides are the main constituents of body fat in humans and other animals, as well as vegetable fat. They are also present in the blood to enable the bidirectional transference of adipose fat and blood glucose from the liver, and are a major component of human skin oils (Wikipedia). De novo biosynthesis of triglycerides is also known as the phosphatidic acid pathway, and it is mainly associated with the liver and adipose tissue. All membrane-localized enzymes are coloured dark green in the image. First, dihydroxyacetone phosphate (or glycerone phosphate) from glycolysis is used by the cytosolic enzyme glycerol-3-phosphate dehydrogenase [NAD(+)] to synthesize sn-glycerol 3-phosphate. Second, the mitochondrial outer membrane enzyme glycerol-3-phosphate acyltransferase esterifies an acyl-group to the sn-1 position of sn-glycerol 3-phosphate to form 1-acyl-sn-glycerol 3-phosphate (lysophosphatidic acid or LPA). The next three steps are localized to the endoplasmic reticulum membrane. The enzyme 1-acyl-sn-glycerol-3-phosphate acyltransferase converts LPA into phosphatidic acid (1,2-diacyl-sn-glycerol 3-phosphate) by esterifying an acyl-group to the sn-2 position of the glycerol backbone. Next, magnesium-dependent phosphatidate phosphatase catalyzes the conversion of phosphatidic acid into diacylglycerol. Last, the enzyme diacylglycerol O-acyltransferase synthesizes triacylglycerol from diacylglycerol and a fatty acyl-CoA.

## Proteins
Glycerol-3-phosphate dehydrogenase [NAD(+)] (Gpd1l, D3ZAP9); Glycerol-3-phosphate acyltransferase 2, mitochondrial (Gpat2, D3ZI76); 1-acylglycerol-3-phosphate O-acyltransferase 1; Lipin 2; Diacylglycerol O-acyltransferase 1 (Dgat1, Q9ERM3)

## Metabolites
Adrenoyl-CoA; Coenzyme A; DG(22:2(13Z,16Z)/22:2(13Z,16Z)/0:0); Dihydroxyacetone phosphate; Docosadienoyl-CoA; Glycerol 3-phosphate; Hydrogen Ion; LPA(22:2(13Z,16Z)/0:0); NAD; NADH; PA(22:2(13Z,16Z)/22:2(13Z,16Z)); Phosphate; TG(22:2(13Z,16Z)/22:2(13Z,16Z)/22:4(7Z,10Z,13Z,16Z)); Water

## Reactions
1. NADH + Dihydroxyacetone phosphate + Hydrogen Ion => NAD + Glycerol 3-phosphate; catalysed by Glycerol-3-phosphate dehydrogenase [NAD(+)], cytoplasmic (Gpd1l)
2. Docosadienoyl-CoA + Glycerol 3-phosphate => Coenzyme A + LPA(22:2(13Z,16Z)/0:0); catalysed by Glycerol-3-phosphate acyltransferase 2, mitochondrial (Gpat2)
3. Transport: LPA(22:2(13Z,16Z)/0:0) [Mitochondrial Outer Membrane] => LPA(22:2(13Z,16Z)/0:0) [Endoplasmic Reticulum Membrane]
4. LPA(22:2(13Z,16Z)/0:0) + Docosadienoyl-CoA => Coenzyme A + PA(22:2(13Z,16Z)/22:2(13Z,16Z)); catalysed by 1-acylglycerol-3-phosphate O-acyltransferase 1
5. Water + PA(22:2(13Z,16Z)/22:2(13Z,16Z)) => DG(22:2(13Z,16Z)/22:2(13Z,16Z)/0:0) + Phosphate; catalysed by Lipin 2
6. DG(22:2(13Z,16Z)/22:2(13Z,16Z)/0:0) + Adrenoyl-CoA => Coenzyme A + TG(22:2(13Z,16Z)/22:2(13Z,16Z)/22:4(7Z,10Z,13Z,16Z)); catalysed by Diacylglycerol O-acyltransferase (Dgat1)

## Linked pathways
Glycolysis via Dihydroxyacetone phosphate